Nucleotide interconversion in Enterococcus faecalis TX0635 WH245
Subsystem of AGORA2 Enterococcus faecalis TX0635 WH245, a genome-scale metabolic model of Enterococcus faecalis TX0635 WH245, version 2.01. It holds 67 reactions and 34 genes.

1. 2,3-Cyclic UMP 3-nucleotidohydrolase (23PDE2), EC 3.1.4.16
   2,3-cyclic UMP(1-) + H2O → 3-UMP(2-) + H+  (cytosol)
   Genes: UMA_RS19890 or UMA_RS06835

2. 2,3-Cyclic CMP 3-nucleotidohydrolase (23PDE4), EC 3.1.4.16
   2,3-Cyclic CMP + H2O → 3-cmp + H+  (cytosol)
   Genes: UMA_RS19890 or UMA_RS06835

3. 2,3-Cyclic AMP 3-nucleotidohydrolase (23PDE7), EC 3.1.4.16
   2,3-Cyclic AMP + H2O → 3-AMP(2-) + H+  (cytosol)
   Genes: UMA_RS06835 or UMA_RS19890

4. 2,3-Cyclic GMP 3-nucleotidohydrolase (23PDE9), EC 3.1.4.16
   2,3-Cyclic GMP + H2O → 3-GMP + H+  (cytosol)
   Genes: UMA_RS19890 or UMA_RS06835

5. Adenylate Kinase (ADK1), EC 2.7.4.3
   AMP + ATP ⇌ 2 ADP  (cytosol)
   Genes: 749509.5.248_17.peg

6. adenylate kinase (Inorganic triphosphate) (ADK2), EC 2.7.4.3
   AMP + triphosphate(5-) ⇌ ADP + Diphosphate  (cytosol)
   Genes: UMA_RS07500

7. Adentylate Kinase (GTP) (ADK3), EC 2.7.4.10, 2.7.4.4
   AMP + GTP ⇌ ADP + GDP  (cytosol)
   Genes: 749509.5.248_17.peg

8. Adenylate Cyclase (ADNCYC), EC 4.6.1.1
   ATP → 3,5-cyclic AMP(1-) + Diphosphate  (cytosol)
   Genes: UMA_RS18470 or UMA_RS18470

9. ADPribose Diphosphatase (ADPRDP), EC 3.6.1.13
   ADPribose + H2O → AMP + 2 H+ + alpha-D-Ribose 5-phosphate  (cytosol)
   Genes: UMA_RS18870

10. 3, 5-Bisphosphate Nucleotidase (BPNT), EC 3.1.3.7, 3.1.3.97
   H2O + adenosine 3,5-bismonophosphate(4-) → AMP + phosphate  (cytosol)

11. ATPcytidine 5-Phosphotransferase (CYTDK1), EC 2.7.1.213, 2.7.1.48
   ATP + Cytidine → ADP + CMP + H+  (cytosol)
   Genes: UMA_RS10250

12. cytidine kinase (GTP) (CYTDK2), EC 2.7.1.213, 2.7.1.48
   Cytidine + GTP → CMP + GDP + H+  (cytosol)
   Genes: UMA_RS10250

13. Cytidylate Kinase (CMP) (CYTK1), EC 2.7.4.14, 2.7.4.25
   ATP + CMP ⇌ ADP + CDP  (cytosol)
   Genes: UMA_RS14020

14. adenylate kinase (CTP) (ADK5)
   AMP + CTP ⇌ ADP + CDP  (cytosol)
   Genes: 749509.5.248_17.peg

15. Nucleoside-Diphosphate Kinase (ATP:CDP) (NDPK3), EC 2.7.4.6
   ATP + CDP ⇌ ADP + CTP  (cytosol)
   Genes: UMA_RS11250

16. ribonucleoside-triphosphate reductase (CTP) (RNTR3), EC 1.17.4.2
   CTP + Reduced thioredoxin → dCTP + H2O + Oxidized thioredoxin  (cytosol)
   Genes: UMA_RS19135

17. adenylate kinase (dCTP) (ADK8)
   AMP + dCTP ⇌ ADP + dCDP  (cytosol)
   Genes: 749509.5.248_17.peg

18. Cytidylate Kinase (dCMP) (CYTK2), EC 2.7.4.13, 2.7.4.14, 2.7.4.25
   ATP + dCMP ⇌ ADP + dCDP  (cytosol)
   Genes: UMA_RS14020

19. Nucleoside-Diphosphate Kinase (ATP:dCDP) (NDPK7), EC 2.7.4.6
   ATP + dCDP ⇌ ADP + dCTP  (cytosol)
   Genes: UMA_RS11250

20. Ribonucleoside-Diphosphate Reductase (CDP) (RNDR3), EC 1.17.4.1
   CDP + Reduced thioredoxin → dCDP + H2O + Oxidized thioredoxin  (cytosol)
   Genes: UMA_RS08995 and (UMA_RS13720 or UMA_RS09005) and UMA_RS09000

21. Deoxyuridine Kinase (ATP:Deoxyuridine) (DURIK1), EC 2.7.1.145, 2.7.1.21
   ATP + Deoxyuridine → ADP + dUMP + H+  (cytosol)
   Genes: UMA_RS17915

22. Thymidylate Synthase (TMDS), EC 2.1.1.45
   dUMP + 5,10-Methylenetetrahydrofolate → 7,8-Dihydrofolate + dTMP  (cytosol)
   Genes: 749509.5.1481_20.peg

23. DTMP Kinase (DTMPK), EC 2.7.4.12, 2.7.4.13, 2.7.4.9
   ATP + dTMP → ADP + dTDP  (cytosol)
   Genes: UMA_RS19185

24. adenylate kinase (dTTP) (ADK10)
   AMP + dTTP ⇌ ADP + dTDP  (cytosol)
   Genes: 749509.5.248_17.peg

25. Nucleoside-Diphosphate Kinase (ATP:dTDP) (NDPK4), EC 2.7.4.6
   ATP + dTDP ⇌ ADP + dTTP  (cytosol)
   Genes: UMA_RS11250

26. Deoxyuridine Phosphorylase (DURIPP), EC 2.4.2.1, 2.4.2.2, 2.4.2.3, 2.4.2.4
   Deoxyuridine + phosphate ⇌ 2-Deoxy-D-ribose 1-phosphate + uracil  (cytosol)
   Genes: (UMA_RS07310 or UMA_RS07305) or UMA_RS07255

27. Nucleoside-Diphosphate Kinase (ATP:GDP) (NDPK1), EC 2.7.4.6
   ATP + GDP ⇌ ADP + GTP  (cytosol)
   Genes: UMA_RS11250

28. Nucleoside-Diphosphate Kinase (ATP:UDP) (NDPK2), EC 2.7.4.6
   ATP + UDP ⇌ ADP + UTP  (cytosol)
   Genes: 749509.5.921_16.peg

29. CTP Synthase (NH3) (CTPS1), EC 6.3.4.2
   ATP + Ammonium + UTP → ADP + CTP + 2 H+ + phosphate  (cytosol)
   Genes: UMA_RS11905

30. UTPcytidine 5-phosphotransferase (CYTDK4), EC 2.7.1.48
   Cytidine + UTP → CMP + H+ + UDP  (cytosol)
   Genes: UMA_RS10250

31. ribonucleoside-triphosphate reductase (UTP) (RNTR4), EC 1.17.4.2
   Reduced thioredoxin + UTP → dUTP + H2O + Oxidized thioredoxin  (cytosol)
   Genes: UMA_RS19135

32. adenylate kinase (dUTP) (ADK11)
   AMP + dUTP ⇌ ADP + dUDP  (cytosol)
   Genes: 749509.5.248_17.peg

33. Nucleoside-Diphosphate Kinase (ATP:dUDP) (NDPK6), EC 2.7.4.6
   ATP + dUDP ⇌ ADP + dUTP  (cytosol)
   Genes: UMA_RS11250

34. Uridine triphosphate:AMP phosphotransferase (UTPATPT), EC 2.7.4.10
   AMP + UTP ⇌ ADP + UDP  (cytosol)
   Genes: 749509.5.248_17.peg

35. 5-Nucleotidase (AMP) (NTD7), EC 3.1.3.5
   AMP + H2O → Adenosine + phosphate  (cytosol)
   Genes: UMA_RS06835

36. Purine-Nucleoside Phosphorylase (Adenosine) (PUNP1), EC 2.4.2.1
   Adenosine + phosphate ⇌ Adenine + alpha-D-Ribose 1-phosphate  (cytosol)
   Genes: UMA_RS07305 or UMA_RS07310

37. adenine deaminase (ADD), EC 3.5.4.2
   Adenine + H2O + H+ → Hypoxanthine + Ammonium  (cytosol)
   Genes: UMA_RS12410

38. hypoxanthine dehydrogenase (HXAND), EC 1.17.1.4
   H2O + Hypoxanthine + NAD+ → H+ + NADH + Xanthine  (cytosol)
   Genes: UMA_RS17990 or UMA_RS17990

39. Purine-Nucleoside Phosphorylase (Xanthosine) (PUNP7), EC 2.4.2.-, 2.4.2.1
   phosphate + xanthosine ⇌ alpha-D-Ribose 1-phosphate + Xanthine  (cytosol)
   Genes: UMA_RS07305 or UMA_RS07310

40. Ribonucleoside-Diphosphate Reductase (ADP) (RNDR1), EC 1.17.4.1
   ADP + Reduced thioredoxin → dADP + H2O + Oxidized thioredoxin  (cytosol)
   Genes: UMA_RS08995 and UMA_RS09000 and (UMA_RS09005 or UMA_RS13720)

41. adenylate kinase (dATP) (ADK7)
   AMP + dATP ⇌ ADP + dADP  (cytosol)
   Genes: 749509.5.248_17.peg

42. guanylate kinase (GMPdATP) (GK2), EC 2.7.4.8
   dATP + GMP ⇌ dADP + GDP  (cytosol)
   Genes: UMA_RS05325 or UMA_RS18110

43. Nucleoside-Diphosphate Kinase (ATP:dADP) (NDPK8), EC 2.7.4.6
   ATP + dADP ⇌ ADP + dATP  (cytosol)
   Genes: UMA_RS11250

44. ATP:AMP Phosphotransferase Ec:2.7.4.11 (r0345)
   ATP + dAMP(2-) ⇌ ADP + dADP  (cytosol)
   Genes: UMA_RS07500

45. Ribonucleoside-Diphosphate Reductase (GDP) (RNDR2), EC 1.17.4.1
   GDP + Reduced thioredoxin → dGDP + H2O + Oxidized thioredoxin  (cytosol)
   Genes: (UMA_RS13720 or UMA_RS09005) and UMA_RS09000 and UMA_RS08995

46. adenylate kinase (dGTP) (ADK9)
   AMP + dGTP ⇌ ADP + dGDP  (cytosol)
   Genes: 749509.5.248_17.peg

47. Deoxyguanylate Kinase (dGMP:ATP) (DGK1), EC 2.7.4.12, 2.7.4.13, 2.7.4.8
   ATP + dGMP ⇌ ADP + dGDP  (cytosol)
   Genes: UMA_RS05325 or UMA_RS18110

48. Nucleoside-Diphosphate Kinase (ATP:dGDP) (NDPK5), EC 2.7.4.6
   ATP + dGDP ⇌ ADP + dGTP  (cytosol)
   Genes: UMA_RS11250

49. Ribonucleoside-Diphosphate Reductase (UDP) (RNDR4), EC 1.17.4.1
   Reduced thioredoxin + UDP → dUDP + H2O + Oxidized thioredoxin  (cytosol)
   Genes: UMA_RS08995 and (UMA_RS13720 or UMA_RS09005) and UMA_RS09000

50. ribonucleoside-triphosphate reductase (ATP) (RNTR1), EC 1.17.4.2
   ATP + Reduced thioredoxin → dATP + H2O + Oxidized thioredoxin  (cytosol)
   Genes: UMA_RS19135

51. ribonucleoside-triphosphate reductase (GTP) (RNTR2), EC 1.17.4.2
   GTP + Reduced thioredoxin → dGTP + H2O + Oxidized thioredoxin  (cytosol)
   Genes: UMA_RS19135

52. Thymidine Kinase (ATP:Thymidine) (TMDK1), EC 2.7.1.145, 2.7.1.21
   ATP + Thymidine → ADP + dTMP + H+  (cytosol)
   Genes: UMA_RS17915

53. uridylate kinase (UMP) (URIDK1), EC 2.7.4.22
   ATP + UMP → ADP + UDP  (cytosol)
   Genes: 749509.5.2113_15.peg

54. Adenylosuccinate Synthase (ADSS), EC 6.3.4.4
   L-aspartate + GTP + IMP → N6-(1,2-Dicarboxyethyl)-AMP + GDP + 2 H+ + phosphate  (cytosol)
   Genes: 749509.5.68.peg

55. ITPcytidine 5-phosphotransferase (CYTDK3), EC 2.7.4.14
   Cytidine + ITP(3-) → CMP + H+ + IDP(3-)  (cytosol)
   Genes: UMA_RS14020

56. Nucleoside-Diphosphate Kinase (ATP:IDP) (NDPK9), EC 2.7.4.6
   ATP + IDP(3-) ⇌ ADP + ITP(3-)  (cytosol)
   Genes: UMA_RS11250

57. Deoxyadenosine Deaminase (DADA), EC 3.5.4.4
   2-deoxyadenosine + H2O + H+ → Deoxyinosine + Ammonium  (cytosol)
   Genes: UMA_RS07245

58. Deoxyadenosine Kinase (DADNK), EC 2.7.1.145, 2.7.1.74, 2.7.1.76
   ATP + 2-deoxyadenosine → ADP + dAMP(2-) + H+  (cytosol)
   Genes: UMA_RS09870 and UMA_RS09870

59. 5-Nucleotidase (dAMP) (NTD6), EC 3.1.3.5, 3.1.3.89
   dAMP(2-) + H2O → 2-deoxyadenosine + phosphate  (cytosol)
   Genes: UMA_RS06835

60. Guanylate Kinase (GMP:ATP) (GK1), EC 2.7.4.8
   ATP + GMP ⇌ ADP + GDP  (cytosol)
   Genes: UMA_RS05325 or UMA_RS18110

61. GMP Reductase (GMPR), EC 1.7.1.7
   GMP + 2 H+ + NADPH → IMP + NADP+ + Ammonium  (cytosol)
   Genes: 749509.5.2142.peg

62. IMP Dehydrogenase (IMPD), EC 1.1.1.205
   H2O + IMP + NAD+ → H+ + NADH + Xanthosine 5-phosphate  (cytosol)
   Genes: 749509.5.1812_19.peg or 749509.5.191_19.peg

63. GMP Synthase (GMPS2), EC 6.3.5.2
   ATP + L-glutamine + H2O + Xanthosine 5-phosphate → AMP + L-glutamate + GMP + 2 H+ + Diphosphate  (cytosol)
   Genes: 749509.5.6_17.peg

64. 5-Nucleotidase (GMP) (NTD9), EC 3.1.3.5
   GMP + H2O → Guanosine + phosphate  (cytosol)
   Genes: UMA_RS06835

65. 5-Nucleotidase (XMP) (NTD10), EC 3.1.3.5
   H2O + Xanthosine 5-phosphate → phosphate + xanthosine  (cytosol)
   Genes: UMA_RS06835

66. 5-Nucleotidase (dGMP) (NTD8), EC 3.1.3.5, 3.1.3.89
   dGMP + H2O → Deoxyguanosine + phosphate  (cytosol)
   Genes: UMA_RS06835

67. ATP:Deoxyguanosine 5-Phosphotransferase (r0456), EC 2.7.1.113
   ATP + Deoxyguanosine → ADP + dGMP + H+  (cytosol)
   Genes: UMA_RS09870 and UMA_RS09870

Genes: UMA_RS19890, UMA_RS06835, UMA_RS12410, 749509.5.248_17.peg, UMA_RS07500, UMA_RS18470, UMA_RS18870, 749509.5.68.peg, UMA_RS11905, UMA_RS10250, UMA_RS14020, UMA_RS07245, UMA_RS09870, UMA_RS05325, UMA_RS18110, UMA_RS19185, UMA_RS17915, UMA_RS07310, UMA_RS07305, UMA_RS07255, 749509.5.2142.peg, 749509.5.6_17.peg, UMA_RS17990, 749509.5.1812_19.peg, 749509.5.191_19.peg, UMA_RS11250, 749509.5.921_16.peg, UMA_RS08995, UMA_RS09000, UMA_RS09005, UMA_RS13720, UMA_RS19135, 749509.5.1481_20.peg, 749509.5.2113_15.peg